Organism: Bos taurus
Category: Metabolite Pathway / Metabolic
Propagated by homology from SMP0021102

Description:
A triglyceride (TG, triacylglycerol, TAG, or triacylglyceride) is an ester derived from glycerol and three fatty acids. Triglycerides are the main constituents of body fat in humans and other animals, as well as vegetable fat. They are also present in the blood to enable the bidirectional transference of adipose fat and blood glucose from the liver, and are a major component of human skin oils. (Wikipedia) De novo biosynthesis of triglycerides is also known as the phosphatidic acid pathway, and it is mainly associated with the liver and adipose tissue. All membrane-localized enzymes are coloured dark green in the image. First, dihydroxyacetone phosphate (or glycerone phosphate) from glycolysis is used by the cytosolic enzyme glycerol-3-phosphate dehydrogenase [NAD(+)] to synthesize sn-glycerol 3-phosphate. Second, the mitochondrial outer membrane enzyme glycerol-3-phosphate acyltransferase esterifies an acyl-group to the sn-1 position of sn-glycerol 3-phosphate to form 1-acyl-sn-glycerol 3-phosphate (lysophosphatidic acid or LPA). The next three steps are localized to the endoplasmic reticulum membrane. The enzyme 1-acyl-sn-glycerol-3-phosphate acyltransferase converts LPA into phosphatidic acid (1,2-diacyl-sn-glycerol 3-phosphate) by esterifying an acyl-group to the sn-2 position of the glycerol backbone. Next, magnesium-dependent phosphatidate phosphatase catalyzes the conversion of phosphatidic acid into diacylglycerol. Last, the enzyme diacylglycerol O-acyltransferase synthesizes triacylglycerol from diacylglycerol and a fatty acyl-CoA.

Proteins:
Glycerol-3-phosphate dehydrogenase [NAD(+)], cytoplasmic (GPD1, Q5EA88)

Metabolites:
cis-Vaccenoyl-CoA; Coenzyme A; DG(14:1(9Z)/20:4(8Z,11Z,14Z,17Z)/0:0); Dihydroxyacetone phosphate; Eicosatetraenoyl-CoA; Glycerol 3-phosphate; Hydrogen Ion; LysoPA(14:1(9Z)/0:0); Myristoleoyl-CoA; NAD; NADH; PA(14:1(9Z)/20:4(8Z,11Z,14Z,17Z)); Phosphate; TG(14:1(9Z)/20:4(8Z,11Z,14Z,17Z)/18:1(11Z)); Water

Reactions among these elements:
1. Dihydroxyacetone phosphate + NADH => Glycerol 3-phosphate + NAD; enzyme: Glycerol-3-phosphate dehydrogenase [NAD(+)], cytoplasmic (GPD1)
2. Myristoleoyl-CoA + Glycerol 3-phosphate => Coenzyme A + LysoPA(14:1(9Z)/0:0); enzyme: Glycerol-3-phosphate acyltransferase (GNPAT)
3. LysoPA(14:1(9Z)/0:0) + Eicosatetraenoyl-CoA => Coenzyme A + PA(14:1(9Z)/20:4(8Z,11Z,14Z,17Z)); enzyme: 1-Acyl-sn-glycerol-3-phosphate acyltransferase (AGPAT1)
4. PA(14:1(9Z)/20:4(8Z,11Z,14Z,17Z)) + Water => DG(14:1(9Z)/20:4(8Z,11Z,14Z,17Z)/0:0) + Phosphate; enzyme: Phosphatidate phosphatase
5. DG(14:1(9Z)/20:4(8Z,11Z,14Z,17Z)/0:0) + cis-Vaccenoyl-CoA => TG(14:1(9Z)/20:4(8Z,11Z,14Z,17Z)/18:1(11Z)) + Coenzyme A; enzyme: Diacylglycerol O-acyltransferase

References:
PMID 16305752, PMID 16276094, PMID 11860120, PMID 19393038, PMID 11827942, PMID 12077321

Pathway: De Novo Triacylglycerol Biosynthesis TG(14:1(9Z)/20:4(8Z,11Z,14Z,17Z)/18:1(11Z)) (SMP0154362)